Cardiolipin Biosynthesis CL(10:0/14:1(9Z)/18:0/22:0) (PW004619)

Organism: Saccharomyces cerevisiae S288C
Source: YMDB

Proteins
Probable 1-acyl-sn-glycerol-3-phosphate acyltransferase (SLC1, YDL052C, P33333); Glycerol-3-phosphate O-acyltransferase 1 (GPT1, YBL011W, P32784); Glycerol-3-phosphate O-acyltransferase 2 (GPT2, YKR067W, P36148); Lysophospholipid acyltransferase (ALE1, YOR175C, Q08548); CDP-diacylglycerol--glycerol-3-phosphate 3-phosphatidyltransferase (PGS1, YCL004W, P25578); Phosphatidate cytidylyltransferase (CDS1, YBR029C, P38221); Cardiolipin synthase (CRD1, YDL142C, Q07560); Lipase 5 (TGL5, YOR081C, Q12043); Lipase 4 (TGL4, YKR089C, P36165); Phosphatidylglycerophosphatase GEP4, mitochondrial (GEP4, YHR100C, P38812); Taz1p (N1NWI7); Cld1p (N1P9W4); Mitochondrial distribution and morphology protein 35 (MDM35, YKL053C-A, O60200); Mitochondrial distribution and morphology protein 10 (MDM10, YAL010C, P18409); Maintenance of mitochondrial morphology protein 1 (MMM1, YLL006W, P41800); Mitochondrial distribution and morphology protein 34 (MDM34, YGL219C, P53083); Phosphatidate cytidylyltransferase, mitochondrial (TAM41, YGR046W, P53230); Protein UPS1, mitochondrial (UPS1, YLR193C, Q05776); Lysophosphatidic acid:oleoyl-CoA acyltransferase 1 (LOA1, YPR139C, Q06508); Mitochondrial distribution and morphology protein 12 (MDM12, YOL009C, Q92328)

Metabolites
Coenzyme A; Glycerol 3-phosphate; Pyrophosphate; LPA(16:0/0:0); Cytidine triphosphate; Palmityl-CoA; Dihydroxyacetone phosphate; Cytidine monophosphate; NADPH; NADP; hexadec-2-enoyl-CoA; palmitoyl-CoA; hydron; water; phosphate; PA(16:0/16:1(9Z)); CL(10:0/14:1(9Z)/18:0/22:0); 1-MLCL(0:0/10:0/14:1(9Z)/18:0); 2-MLCL(10:0/14:1(9Z)/18:0/0:0); CDP-DG(10:0/14:1(9Z)); CDP-DG(18:0/22:0); PA(10:0/14:1(9Z)); PGP(16:0/16:0); PG(16:0/16:0); Glycerone phosphate

Reactions of these enzymes among the pathway's metabolites
1. PA(10:0/14:1(9Z)) + Hydrogen Ion + Cytidine triphosphate => Pyrophosphate + CDP-DG(10:0/14:1(9Z)); enzyme: Phosphatidate cytidylyltransferase (CDS1), Phosphatidate cytidylyltransferase, mitochondrial (TAM41)
2. CDP-DG(10:0/14:1(9Z)) + Glycerol 3-phosphate => PGP(16:0/16:0) + Hydrogen Ion + Cytidine monophosphate; enzyme: CDP-diacylglycerol--glycerol-3-phosphate 3-phosphatidyltransferase (PGS1)
3. PGP(16:0/16:0) + water => phosphate + PG(16:0/16:0); enzyme: Phosphatidylglycerophosphatase GEP4, mitochondrial (GEP4)
4. PG(16:0/16:0) + CDP-DG(18:0/22:0) => Cytidine monophosphate + Hydrogen Ion + CL(10:0/14:1(9Z)/18:0/22:0); enzyme: Cardiolipin synthase (CRD1)
5. CL(10:0/14:1(9Z)/18:0/22:0) => 1-MLCL(0:0/10:0/14:1(9Z)/18:0); enzyme: Cld1p (N1P9W4)
6. 2-MLCL(10:0/14:1(9Z)/18:0/0:0) => CL(10:0/14:1(9Z)/18:0/22:0); enzyme: Taz1p (N1NWI7)